bin83.mdl (vicru93/Community-scale-metabolic-modelling-in-AD), a genome-scale metabolic model of an organism or community that the file does not name: subsystems with one or two reactions
The model file names no subsystems; reactions are grouped by the subsystem or pathway that their identifiers have in BiGG, VMH, KEGG or MetaCyc, so a group may be only a fragment of its pathway.

Fructose and mannose metabolism
1. GDP:D-mannose-1-phosphate guanylyltransferase, EC 2.7.7.22
   GDP + D-Mannose1-phosphate => Phosphate + GDP-mannose  (cytosol)
   Genes: bin83.fa_assembly.RAST.CDS.319_mRNA and bin83.fa_assembly.RAST.CDS.319
2. GDP-mannose 4,6-hydro-lyase (GDP-4-dehydro-6-deoxy-D-mannose-forming), EC 4.2.1.47
   GDP-mannose => H2O + GDP-4-dehydro-D-rhamnose  (cytosol)
   Genes: bin83.fa_assembly.RAST.CDS.985_mRNA and bin83.fa_assembly.RAST.CDS.985

Amino Acid Metabolism
1. aminopeptidase, EC 3.4.13.18
   H2O + gly-asp-L <=> Glycine + L-Aspartate  (cytosol)
   Genes: bin83.fa_assembly.RAST.CDS.192_mRNA and bin83.fa_assembly.RAST.CDS.192
2. methionyl aminopeptidase
   H2O + gly-glu-L <=> L-Glutamate + Glycine  (cytosol)
   Genes: bin83.fa_assembly.RAST.CDS.192_mRNA and bin83.fa_assembly.RAST.CDS.192

Murein Recycling
1. murein D,D-endopeptidase (murein4px4p) (periplasm)
   H2O + two disacharide linked murein units, tetrapeptide corsslinked tetrapeptide (A2pm->D-ala) (middle of chain) <=> two linked disacharide tetrapeptide murein units (uncrosslinked, middle of chain)  (cytosol)
   Genes: bin83.fa_assembly.RAST.CDS.778 and bin83.fa_assembly.RAST.CDS.778_mRNA
2. murein D,D-endopeptidase (murein4px4px4p) (periplasm)
   H2O + three disacharide linked murein units (tetrapeptide crosslinked tetrapeptide (A2pm->D-ala) & tetrapeptide corsslinked tetrapeptide (A2pm->D-ala)) (middle of chain) <=> three disacharide linked murein units (tetrapeptide crosslinked tetrapeptide (A2pm->D-ala), one uncrosslinked tetrapaptide) (middle of chain)  (cytosol)
   Genes: bin83.fa_assembly.RAST.CDS.778 and bin83.fa_assembly.RAST.CDS.778_mRNA

poly(ribitol phosphate) wall teichoic acid biosynthesis I (B. subtilis)
1. UDP-N-acetyl-D-mannosamine:N-acetyl-beta-D-glucosaminyldiphosphoundecaprenol beta-1,4-N-acetylmannosaminyltransferase, EC 2.4.1.187
   UDP-N-acetyl-D-mannosamine + Undecaprenyl diphospho N-acetyl-glucosamine <=> UDP + N-Acetyl-beta-D-mannosaminyl-1,4-N-acetyl-D- glucosaminyldiphosphoundecaprenol  (cytosol)
   Genes: bin83.fa_assembly.RAST.CDS.44 and bin83.fa_assembly.RAST.CDS.44_mRNA

Teichoic acid biosynthesis
1. trans-hexaprenyltranstransferase, EC 2.5.1.-, 2.5.1.30
   Isopentenyldiphosphate + all-trans-Hexaprenyl diphosphate => PPi + H+ + all-trans-Heptaprenyl diphosphate  (cytosol)
   Genes: bin83.fa_assembly.RAST.CDS.876

Murein Biosynthesis
1. murein D,D-carboxypeptidase (murein5p4p) (periplasm), EC 3.4.16.4
   H2O + two linked disacharide pentapeptide and tetrapeptide murein units (uncrosslinked, middle of chain) <=> D-Alanine + two linked disacharide tetrapeptide murein units (uncrosslinked, middle of chain)  (cytosol)
   Genes: bin83.fa_assembly.RAST.CDS.778 and bin83.fa_assembly.RAST.CDS.778_mRNA
2. murein D,D-carboxypeptidase (murein5px4p) (periplasm), EC 3.4.16.4
   H2O + two disacharide linked murein units, pentapeptide crosslinked tetrapeptide (A2pm->D-ala) (middle of chain) <=> D-Alanine + two disacharide linked murein units, tetrapeptide corsslinked tetrapeptide (A2pm->D-ala) (middle of chain)  (cytosol)
   Genes: bin83.fa_assembly.RAST.CDS.778 and bin83.fa_assembly.RAST.CDS.778_mRNA

superoxide radicals degradation
1. Superoxide:superoxide oxidoreductase, EC 1.15.1.1
   O2 + H2O2 => 2 H+ + 2 O2-  (cytosol)
   Genes: bin83.fa_assembly.RAST.CDS.193 and bin83.fa_assembly.RAST.CDS.193_mRNA

Galactose metabolism
1. UDPglucose 4-epimerase, EC 5.1.3.2
   UDP-glucose <=> UDP-galactose  (cytosol)
   Genes: bin83.fa_assembly.RAST.CDS.303_mRNA and bin83.fa_assembly.RAST.CDS.303

rubber biosynthesis
1. Farnesyl diphosphate:Isopentenyl diphosphate farnesyl cistransferase, EC 2.5.1.-
   Isopentenyldiphosphate + Farnesyldiphosphate => PPi + H+ + trans,trans,cis-Geranylgeranyl diphosphate  (cytosol)
   Genes: bin83.fa_assembly.RAST.CDS.451 and bin83.fa_assembly.RAST.CDS.451_mRNA

Butanoate metabolism
1. Acetoacetate:CoA ligase (AMP-forming), EC 6.2.1.16
   ATP + CoA + Acetoacetate => PPi + AMP + H+ + Acetoacetyl-CoA  (cytosol)
   Genes: bin83.fa_assembly.RAST.CDS.1034 and bin83.fa_assembly.RAST.CDS.1034_mRNA

ophiobolin F biosynthesis
1. geranylgeranyl-diphosphate:isopentenyl-diphosphate transtransferase, EC 2.5.1.81
   Isopentenyldiphosphate + Geranylgeranyl diphosphate => PPi + H+ + pendp  (cytosol)
   Genes: bin83.fa_assembly.RAST.CDS.876

Sulfur metabolism
1. adenosine 3',5'-bisphosphate,sulfite:oxidized-thioredoxin oxidoreductase (3'-phosphoadenosine-5'-phosphosulfate -forming), EC 1.8.4.8
   3-phosphoadenylylsulfate + trdrd => Adenosine 3-5-bisphosphate + H+ + Sulfite + trdox  (cytosol)
   Genes: bin83.fa_assembly.RAST.CDS.752
2. Sulfite:ferricytochrome-c oxidoreductase, EC 1.8.2.1
   2 Cytochrome c3+ + H2O + Sulfite => 2 Cytochrome c2+ + Sulfate + 3 H+  (cytosol)

Glyoxylate and dicarboxylate metabolism
1. 2-Phosphoglycolate phosphohydrolase, EC 3.1.3.18
   H2O + 2-Phosphoglycolate => Phosphate + Glycolate  (cytosol)
   Genes: bin83.fa_assembly.RAST.CDS.208 and bin83.fa_assembly.RAST.CDS.208_mRNA
2. Formate:NAD+ oxidoreductase, EC 1.2.1.2, 1.17.1.9
   NAD + Formate => NADH + CO2  (cytosol)

Quinone Biosynthesis
1. PPTT, EC 2.5.1.-, 2.5.1.33
   Isopentenyldiphosphate + pendp => PPi + H+ + all-trans-Hexaprenyl diphosphate  (cytosol)
   Genes: bin83.fa_assembly.RAST.CDS.876

long-chain fatty acid activation
1. acyl-coenzyme A ligase, EC 6.2.1.3
   ATP + CoA + ocdca => PPi + AMP + H+ + strcoa  (cytosol)
   Genes: bin83.fa_assembly.RAST.CDS.1034 and bin83.fa_assembly.RAST.CDS.1034_mRNA
2. acyl-coenzyme A ligase, EC 6.2.1.3
   ATP + CoA + Myristic acid => PPi + AMP + H+ + Myristoyl-CoA  (cytosol)
   Genes: bin83.fa_assembly.RAST.CDS.1034 and bin83.fa_assembly.RAST.CDS.1034_mRNA

Streptomycin biosynthesis
1. dTDP-6-deoxy-L-mannose:NADP+ 4-oxidoreductase, EC 1.1.1.133
   NADP + dTDP-rhamnose <=> NADPH + H+ + dTDP-4-oxo-L-rhamnose  (cytosol)
   Genes: bin83.fa_assembly.RAST.CDS.1119_mRNA and bin83.fa_assembly.RAST.CDS.1119

Pentose and glucuronate interconversions
1. L-Arabitol:NADP+ 1-oxidoreductase, EC 1.1.1.21
   NADP + L-Lyxitol <=> NADPH + H+ + L-Arabinose  (cytosol)
   Genes: bin83.fa_assembly.RAST.CDS.632 and bin83.fa_assembly.RAST.CDS.632_mRNA

Nucleotide Metabolism
1. adenylate kinase (Inorganic triphosphate)
   AMP + Triphosphate <=> ADP + PPi  (cytosol)
   Genes: bin83.fa_assembly.RAST.CDS.895_mRNA and bin83.fa_assembly.RAST.CDS.895

pentose phosphate pathway (oxidative branch) I
1. D-glucose-6-phosphate:NADP+ 1-oxidoreductase, EC 1.1.1.49, 1.1.1.363
   NADP + D-glucose-6-phosphate => NADPH + H+ + 6-phospho-D-glucono-1-5-lactone  (cytosol)
   Genes: bin83.fa_assembly.RAST.CDS.1020_mRNA and bin83.fa_assembly.RAST.CDS.1020

Fatty acid activation
1. fatty-acid--CoA ligase (octadecenoate)
   ATP + CoA + octadecenoate => PPi + AMP + Octadecenoyl-CoA  (cytosol)
   Genes: bin83.fa_assembly.RAST.CDS.1034 and bin83.fa_assembly.RAST.CDS.1034_mRNA

ATP biosynthesis
1. F(1)-ATPase, EC 7.1.2.2, 3.6.3.14
   ADP [cytosol] + Phosphate [cytosol] + 4 H+ [extracellular space] <=> H2O [cytosol] + ATP [cytosol] + 3 H+ [cytosol]
   Genes: bin83.fa_assembly.RAST.CDS.200_mRNA and bin83.fa_assembly.RAST.CDS.200

thioredoxin pathway
1. NADPH-thioredoxin reductase, EC 1.8.1.9
   NADP + Red-Thioredoxin <=> NADPH + H+ + Ox-Thioredoxin  (cytosol)
   Genes: bin83.fa_assembly.RAST.CDS.1163_mRNA and bin83.fa_assembly.RAST.CDS.605_mRNA and bin83.fa_assembly.RAST.CDS.605 and bin83.fa_assembly.RAST.CDS.1163

thiazole component of thiamine diphosphate biosynthesis I
1. cysteine:[ThiI sulfur-carrier protein]-L-cysteine sulfurtransferase desulfurase
   L-Cysteine + Sulfur-Carrier-Proteins-ThiI => L-Alanine + C15812  (cytosol)
   Genes: bin83.fa_assembly.RAST.CDS.993 and bin83.fa_assembly.RAST.CDS.993_mRNA

Transport, Nuclear
1. Ammonia transport via diffusion
   NH3 [extracellular space] <=> NH3 [cytosol]

Lysine degradation
1. 6-Amino-2-oxohexanoate cyclation
   2-Oxo-6-aminocaproate => H2O + H+ + delta1-Piperideine-2-carboxylate  (cytosol)

Tryptophan metabolism
1. rxn02989
   2-Amino-3-carboxymuconate semialdehyde => H2O + Quinolinate  (cytosol)

Nucleotide Salvage Pathway
1. ATP aminohydrolase, EC 3.5.4.18
   H2O + ATP + H+ => NH3 + ITP  (cytosol)

aminopropanol phosphate biosynthesis II
1. L-2-amino-3-oxobutanoate decarboxylation (spontaneous)
   H+ + L-2-Amino-acetoacetate => CO2 + Aminoacetone  (cytosol)

Transport, Outer Membrane Porin
1. CO2 transporter via diffusion
   CO2 [extracellular space] <=> CO2 [cytosol]
2. tryptophan uptake
   L-Tryptophan [extracellular space] => L-Tryptophan [cytosol]

L-lysine degradation VII
1. RXN-8243
   H2O2 + 2-Oxo-6-aminocaproate => H2O + CO2 + 5-Aminopentanoate  (cytosol)

Oxidoreduction of electron transfer metabolites
1. NADH dehydrogenase (ubiquinone-8 & 3.5 protons), EC 1.6.5.3
   NADH [cytosol] + 4.5 H+ [cytosol] + Ubiquinone-8 [cytosol] => NAD [cytosol] + 3.5 H+ [extracellular space] + Ubiquinol-8 [cytosol]

Transport, Mitochondrial
1. CoA transporter
   CoA [extracellular space] => CoA [cytosol]
2. THRt2
   H+ [extracellular space] + L-Threonine [extracellular space] => H+ [cytosol] + L-Threonine [cytosol]

superpathway of (Kdo)2-lipid A biosynthesis
1. D-arabinose-5-phosphate aldose-ketose-isomerase, EC 5.3.1.13
   D-Ribulose5-phosphate => D-Arabinose5-phosphate  (cytosol)

Threonine and Lysine Metabolism
1. diaminopimelate dehydrogenase
   NADPH + NH3 + 2 H+ + tetrahydrodipicolinate => NADP + meso-2,6-Diaminopimelate  (cytosol)

iron reduction and absorption
1. Fe2+:NAD+ oxidoreductase, EC 1.16.1.7
   NADH + 2 fe3 => NAD + H+ + 2 Fe2+  (cytosol)

Glycerolipid metabolism
1. glycerol:NAD+ 2-oxidoreductase, EC 1.1.1.6
   Glycerone + NADH + H+ => NAD + Glycerol  (cytosol)

Taurine and hypotaurine metabolism
1. ATP:acetate phosphotransferase, EC 2.7.2.15, 2.7.2.1
   ATP + Acetate => Acetylphosphate + ADP  (cytosol)

Valine, leucine, and isoleucine metabolism
1. 3-isopropylmalate dehydrogenase
   NAD + 2-Isopropylmalate => NADH + CO2 + 4MOP  (cytosol)

Fatty Acid Degradation
1. Acetyl-CoA:acetyl-CoA C-acetyltransferase, EC 2.3.1.9
   2 Acetyl-CoA => CoA + Acetoacetyl-CoA  (cytosol)

L-lysine biosynthesis I
1. L-Aspartate-4-semialdehyde hydro-lyase (adding pyruvate and cyclizing), EC 4.2.1.52
   L-Aspartate4-semialdehyde + Pyruvate => Dihydrodipicolinate + 2 H2O + H+  (cytosol)

acetyl-CoA biosynthesis II (NADP-dependent pyruvate dehydrogenase)
1. pyruvate:NADP+ 2-oxidoreductase (CoA-acetylating), EC 1.2.1.51
   NADP + CoA + Pyruvate => NADPH + CO2 + Acetyl-CoA  (cytosol)

superpathway of phospholipid biosynthesis I (bacteria)
1. acyl-CoA:sn-glycerol-3-phosphate 1-O-acyltransferase, EC 2.3.1.15
   Glycerol-3-phosphate + strcoa => CoA + 1-octadecanoyl-sn-glycerol 3-phosphate  (cytosol)

Alternate Carbon Metabolism
1. UDP-N-acetyl-D-glucosamine pyrophosphohydrolase (periplasm), EC 3.6.1.45
   N-Acetyl-D-glucosamine1-phosphate + 2 H+ + UMP => H2O + UDP-N-acetylglucosamine  (cytosol)

Fatty acid oxidation
1. hexadecenoyl-coa cis-trans isomerization, EC 5.3.3.8
   Hexadecenoyl-CoA => (2E)-Hexadecenoyl-CoA + H+  (cytosol)

Riboflavin metabolism
1. ATP:riboflavin 5'-phosphotransferase, EC 2.7.1.26
   ATP + Riboflavin => FMN + ADP + H+  (cytosol)
2. FAD nucleotidohydrolase, EC 3.6.1.18, 3.6.1.9
   AMP + FMN + 2 H+ => H2O + FAD  (cytosol)

glycine betaine biosynthesis IV (from glycine)
1. S-adenosyl-L-methionine:sarcosine N-methyltransferase, EC 2.1.1.157, 2.1.1.156, 2.1.1.162, 2.1.1.-
   S-Adenosyl-homocysteine + Dimethylglycine + H+ => Sarcosine + S-Adenosyl-L-methionine  (cytosol)

Phenylalanine, tyrosine and tryptophan biosynthesis
1. Chorismate pyruvatemutase, EC 5.4.99.5
   Chorismate => Prephenate  (cytosol)
2. prephenate hydro-lyase (decarboxylating; phenylpyruvate-forming), EC 4.2.1.51, 4.2.1.91
   H+ + Prephenate => Phenylpyruvate + H2O + CO2  (cytosol)

Fatty Acid Metabolism
1. Fatty acid oxidation (n-C16:1)
   7 NADH + PPi + AMP + 8 Acetyl-CoA + 2 H+ + 6 FADH2 => 7 H2O + ATP + 7 NAD + 8 CoA + 6 FAD + hexadecenoate  (cytosol)

L-isoleucine degradation I
1. (S)-3-methyl-2-oxopentanoate:NAD+ 2-oxidoreductase (CoA-methylbutanoylating), EC 1.2.1.-, 1.2.1.25
   2-Methylbutyryl-CoA + NADH + CO2 => 3MOP + NAD + CoA  (cytosol)

Carbon fixation pathways in prokaryotes
1. succinate:NAD+ oxidoreductase, EC 1.3.1.6
   NADH + H+ + Fumarate => NAD + Succinate  (cytosol)

Phenylalanine metabolism
1. L-phenylalanine:NAD+ oxidoreductase (deaminating), EC 1.4.1.20
   NADH + NH3 + H+ + Phenylpyruvate => H2O + NAD + L-Phenylalanine  (cytosol)

Lipids
1. acyl-CoA dehydrogenase (hexadecanoyl-CoA)
   NADH + H+ + (2E)-Hexadecenoyl-CoA => NAD + Palmitoyl-CoA  (cytosol)

Cysteine Metabolism
1. Adenosine 3',5'-bisphosphate 3'-phosphohydrolase, EC 3.1.3.7
   H2O + Adenosine 3-5-bisphosphate => Phosphate + AMP  (cytosol)

glycerol degradation V
1. Phosphoenolpyruvate:glycerone phosphotransferase, EC 2.7.1.121
   Pyruvate + Glycerone-phosphate => Phosphoenolpyruvate + Glycerone  (cytosol)

D-Glutamine and D-glutamate metabolism
1. UDP-N-acetylmuramate:L-alanine ligase (ADP-forming), EC 6.3.2.8
   ATP + L-Alanine + UDP-MurNAc => UDP-N-acetylmuramoyl-L-alanine + ADP + Phosphate + H+  (cytosol)
2. UDP-N-acetylmuramoyl-L-alanine:D-glutamate ligase(ADP-forming), EC 6.3.2.9
   ATP + D-Glutamate + UDP-N-acetylmuramoyl-L-alanine => ADP + Phosphate + H+ + UDP-N-acetylmuramoyl-L-alanyl-D-glutamate  (cytosol)

Glutathione metabolism
1. glutathione gamma-glutamylaminopeptidase, EC 2.3.2.2, 3.4.19.13
   H2O + GSH => L-Glutamate + Cys-Gly  (cytosol)
2. L-cysteinylglycine dipeptidase, EC 3.4.11.1, 3.4.11.2, 3.4.13.18, 3.4.11.23, 3.4.13.-
   H2O + Cys-Gly => Glycine + L-Cysteine  (cytosol)

Thiamine metabolism
1. ATP:thiamine diphosphotransferase, EC 2.7.6.2
   ATP + Thiamin => AMP + TPP + H+  (cytosol)

Synthesis and degradation of ketone bodies
1. (S)-3-hydroxy-3-methylglutaryl-CoA acetoacetate-lyase (acetyl-CoA-forming), EC 4.1.3.4
   Acetyl-CoA + Acetoacetate => HMG-CoA  (cytosol)

Transport, Peroxisomal
1. TYRt6, EC 2.A.3.1.-
   H+ [extracellular space] + L-Tyrosine [extracellular space] => H+ [cytosol] + L-Tyrosine [cytosol]